A KEGG organism pathway
Organism: Bradyrhizobium sp. BF49 (Prokaryotes > Bacteria > Alphaproteobacteria > Bradyrhizobium) (part 2 of 2)
Projected from a reference pathway through KEGG orthologs, so not all of it need apply to this organism.

Reaction sequence 13
Step 7: 6,7-Dimethyl-8-(D-ribityl)lumazine => Riboflavin. 2 6,7-Dimethyl-8-(D-ribityl)lumazine <=> Riboflavin + 5-Amino-6-(1-D-ribitylamino)uracil (R00066, EC 2.5.1.9). Catalysed by riboflavin synthase: BF49_6547.
Step 8: Riboflavin => FMN. ATP + Riboflavin <=> ADP + FMN (R00549, EC 2.7.1.26). Catalysed by riboflavin kinase / FMN adenylyltransferase: BF49_3019.
Step 9: FMN => FAD. ATP + FMN <=> Diphosphate + FAD (R00161, EC 2.7.7.2). Catalysed by riboflavin kinase / FMN adenylyltransferase: BF49_3019.

Reaction sequence 14 (genes listed for only part of it)
Step 1: Malonyl-[acyl-carrier protein] => Malonyl-[acp] methyl ester. Reaction R09543. No gene is listed for this step.
Step 2: Malonyl-[acp] methyl ester => 3-Ketoglutaryl-[acp] methyl ester. Malonyl-[acp] methyl ester + Malonyl-[acyl-carrier protein] <=> 3-Ketoglutaryl-[acp] methyl ester + CO2 + Acyl-carrier protein (R10115, EC 2.3.1.179, 2.3.1.41). Catalysed by 3-oxoacyl-[acyl-carrier-protein] synthase I: BF49_0065; 3-oxoacyl-[acyl-carrier-protein] synthase II: BF49_0981, BF49_1240, BF49_1241, BF49_2262.
Step 3: 3-Ketoglutaryl-[acp] methyl ester => 3-Hydroxyglutaryl-[acp] methyl ester. 3-Ketoglutaryl-[acp] methyl ester + NADPH + H+ <=> 3-Hydroxyglutaryl-[acp] methyl ester + NADP+ (R10116, EC 1.1.1.100). Catalysed by 3-oxoacyl-[acyl-carrier protein] reductase: BF49_0642, BF49_0983, BF49_1943, BF49_3209, BF49_4109, BF49_4115, BF49_4271, BF49_4272, BF49_4978, BF49_6013.
Step 4: 3-Hydroxyglutaryl-[acp] methyl ester => Enoylglutaryl-[acp] methyl ester. 3-Hydroxyglutaryl-[acp] methyl ester <=> Enoylglutaryl-[acp] methyl ester + H2O (R10117, EC 4.2.1.59). Catalysed by 3-hydroxyacyl-[acyl-carrier-protein] dehydratase: BF49_1239, BF49_6711.
Step 5: Enoylglutaryl-[acp] methyl ester => Glutaryl-[acp] methyl ester. Enoylglutaryl-[acp] methyl ester + NADPH + H+ <=> Glutaryl-[acp] methyl ester + NADP+ (R10118, EC 1.3.1.10). Catalysed by enoyl-[acyl-carrier protein] reductase I: BF49_0064, BF49_2095, BF49_3548, BF49_5248.
Step 6: Glutaryl-[acp] methyl ester => 3-Ketopimeloyl-[acp] methyl ester. Glutaryl-[acp] methyl ester + Malonyl-[acyl-carrier protein] <=> 3-Ketopimeloyl-[acp] methyl ester + CO2 + Acyl-carrier protein (R10119, EC 2.3.1.179, 2.3.1.41). Catalysed by 3-oxoacyl-[acyl-carrier-protein] synthase I: BF49_0065; 3-oxoacyl-[acyl-carrier-protein] synthase II: BF49_0981, BF49_1240, BF49_1241, BF49_2262.
Step 7: 3-Ketopimeloyl-[acp] methyl ester => 3-Hydroxypimeloyl-[acp] methyl ester. 3-Ketopimeloyl-[acp] methyl ester + NADPH + H+ <=> 3-Hydroxypimeloyl-[acp] methyl ester + NADP+ (R10120, EC 1.1.1.100). Catalysed by 3-oxoacyl-[acyl-carrier protein] reductase: BF49_0642, BF49_0983, BF49_1943, BF49_3209, BF49_4109, BF49_4115, BF49_4271, BF49_4272, BF49_4978, BF49_6013.
Step 8: 3-Hydroxypimeloyl-[acp] methyl ester => Enoylpimeloyl-[acp] methyl ester. 3-Hydroxypimeloyl-[acp] methyl ester <=> Enoylpimeloyl-[acp] methyl ester + H2O (R10121, EC 4.2.1.59). Catalysed by 3-hydroxyacyl-[acyl-carrier-protein] dehydratase: BF49_1239, BF49_6711.
Step 9: Enoylpimeloyl-[acp] methyl ester => Pimeloyl-[acyl-carrier protein] methyl ester. Enoylpimeloyl-[acp] methyl ester + NADPH + H+ <=> Pimeloyl-[acyl-carrier protein] methyl ester + NADP+ (R10122, EC 1.3.1.10). Catalysed by enoyl-[acyl-carrier protein] reductase I: BF49_0064, BF49_2095, BF49_3548, BF49_5248.
Step 10: Pimeloyl-[acyl-carrier protein] methyl ester => Pimeloyl-[acyl-carrier protein]. Reaction R09725. No gene is listed for this step.

Reaction sequence 15 (genes listed for only part of it)
Step 1: L-Tryptophan => L-Formylkynurenine. L-Tryptophan + Oxygen <=> L-Formylkynurenine (R00678, EC 1.13.11.11). Catalysed by tryptophan 2,3-dioxygenase: BF49_0901.
Step 2: L-Formylkynurenine => L-Kynurenine. L-Formylkynurenine + H2O <=> Formate + L-Kynurenine (R01959, EC 3.5.1.9). Catalysed by arylformamidase: BF49_0902.
Step 3: L-Kynurenine => 3-Hydroxy-L-kynurenine. Reaction R01960. No gene is listed for this step.
Step 4: 3-Hydroxy-L-kynurenine => 3-Hydroxyanthranilate. 3-Hydroxy-L-kynurenine + H2O <=> 3-Hydroxyanthranilate + L-Alanine (R02668, EC 3.7.1.3). Catalysed by kynureninase: BF49_0900.
Step 5: 3-Hydroxyanthranilate => 2-Amino-3-carboxymuconate semialdehyde. Reaction R02665. No gene is listed for this step.
Step 6: 2-Amino-3-carboxymuconate semialdehyde => Quinolinate. Quinolinate + H2O <=> 2-Amino-3-carboxymuconate semialdehyde (R04293). Non-enzymatic.
Step 7: Quinolinate => Nicotinate D-ribonucleotide. Reaction R03348 (BF49_2248), as in step 3 of reaction sequence 3.
Step 8: Nicotinate D-ribonucleotide => Deamino-NAD+. Reaction R03005 (BF49_0428), as in step 4 of reaction sequence 3.
Step 9: Deamino-NAD+ => NAD+. Reaction R00189 (BF49_1266), as in step 5 of reaction sequence 3. Alternatively: Reaction R00257 (BF49_6948), as in step 5 of reaction sequence 3.

Reaction sequence 16
Step 1: L-Glutamine => Carbamoyl phosphate. 2 ATP + L-Glutamine + HCO3- + H2O <=> 2 ADP + Orthophosphate + L-Glutamate + Carbamoyl phosphate (R00575, EC 6.3.5.5). Catalysed by carbamoyl-phosphate synthase large subunit: BF49_2890; carbamoyl-phosphate synthase small subunit: BF49_2883.
Step 2: Carbamoyl phosphate => N-Carbamoyl-L-aspartate. Carbamoyl phosphate + L-Aspartate <=> Orthophosphate + N-Carbamoyl-L-aspartate (R01397, EC 2.1.3.2). Catalysed by aspartate carbamoyltransferase catalytic subunit: BF49_6479.
Step 3: N-Carbamoyl-L-aspartate => (S)-Dihydroorotate. (S)-Dihydroorotate + H2O <=> N-Carbamoyl-L-aspartate (R01993, EC 3.5.2.3). Catalysed by dihydroorotase: BF49_0651, BF49_2231, BF49_6478.
Step 4: (S)-Dihydroorotate => Orotate. (S)-Dihydroorotate + Quinone <=> Orotate + Hydroquinone (R01868, EC 1.3.5.2). Catalysed by dihydroorotate dehydrogenase: BF49_3977.
Step 5: Orotate + 5-Phospho-alpha-D-ribose 1-diphosphate => Orotidine 5'-phosphate. Orotidine 5'-phosphate + Diphosphate <=> Orotate + 5-Phospho-alpha-D-ribose 1-diphosphate (R01870, EC 2.4.2.10). Catalysed by orotate phosphoribosyltransferase: BF49_3966.
Step 6: Orotidine 5'-phosphate => UMP. Orotidine 5'-phosphate <=> UMP + CO2 (R00965, EC 4.1.1.23). Catalysed by orotidine-5'-phosphate decarboxylase: BF49_0158.

Reaction sequence 17 (genes listed for only part of it)
Step 1: Sulfur-carrier protein => Adenylyl-[sulfur-carrier protein]. Reaction R07459. No gene is listed for this step.
Step 2: Adenylyl-[sulfur-carrier protein] => Thiocarboxy-[sulfur-carrier protein]. Reaction R07461. No gene is listed for this step.
Step 3: New starting compound: Glycine => Iminoglycine. Glycine + Oxygen <=> Iminoglycine + Hydrogen peroxide (R07463, EC 1.4.3.19). Catalysed by glycine oxidase: BF49_4995.
Step 4: 1-Deoxy-D-xylulose 5-phosphate + Iminoglycine + Thiocarboxy-[sulfur-carrier protein] => 2-[(2R,5Z)-2-Carboxy-4-methylthiazol-5(2H)-ylidene]ethyl phosphate. 1-Deoxy-D-xylulose 5-phosphate + Iminoglycine + Thiocarboxy-[sulfur-carrier protein] <=> 2-[(2R,5Z)-2-Carboxy-4-methylthiazol-5(2H)-ylidene]ethyl phosphate + Sulfur-carrier protein + 2 H2O (R10247, EC 2.8.1.10). Catalysed by thiazole synthase: BF49_4993.
Step 5: 2-[(2R,5Z)-2-Carboxy-4-methylthiazol-5(2H)-ylidene]ethyl phosphate => 2-(2-Carboxy-4-methylthiazol-5-yl)ethyl phosphate. Reaction R09977. No gene is listed for this step.
Step 6: New starting compound: Aminoimidazole ribotide => 4-Amino-2-methyl-5-(phosphooxymethyl)pyrimidine. Aminoimidazole ribotide + S-Adenosyl-L-methionine <=> 4-Amino-2-methyl-5-(phosphooxymethyl)pyrimidine + 5'-Deoxyadenosine + L-Methionine + Formate + CO (R03472, EC 4.1.99.17). Catalysed by phosphomethylpyrimidine synthase: BF49_4991.
Step 7: 4-Amino-2-methyl-5-(phosphooxymethyl)pyrimidine => 4-Amino-5-hydroxymethyl-2-methylpyrimidine diphosphate. ATP + 4-Amino-2-methyl-5-(phosphooxymethyl)pyrimidine <=> ADP + 4-Amino-5-hydroxymethyl-2-methylpyrimidine diphosphate (R04509, EC 2.7.4.7). Catalysed by hydroxymethylpyrimidine/phosphomethylpyrimidine kinase: BF49_5740.
Step 8: 4-Amino-5-hydroxymethyl-2-methylpyrimidine diphosphate + 2-(2-Carboxy-4-methylthiazol-5-yl)ethyl phosphate => Thiamin monophosphate. 4-Amino-5-hydroxymethyl-2-methylpyrimidine diphosphate + 2-(2-Carboxy-4-methylthiazol-5-yl)ethyl phosphate <=> Thiamin monophosphate + Diphosphate + CO2 (R10712, EC 2.5.1.3). Catalysed by thiamine-phosphate pyrophosphorylase: BF49_4297, BF49_4992.
Step 9: Thiamin monophosphate => Thiamin diphosphate. ATP + Thiamin monophosphate <=> ADP + Thiamin diphosphate (R00617, EC 2.7.4.16). Catalysed by thiamine-monophosphate kinase: BF49_6550.

Reaction sequence 18 (genes listed for only part of it)
Step 1: Chorismate <=> 4-Hydroxybenzoate. Reaction R01302. No gene is listed for this step.
Step 2: 4-Hydroxybenzoate + all-trans-Polyprenyl diphosphate => 4-Hydroxy-3-polyprenylbenzoate. all-trans-Polyprenyl diphosphate + 4-Hydroxybenzoate <=> 4-Hydroxy-3-polyprenylbenzoate + Diphosphate (R05000, EC 2.5.1.39). Catalysed by 4-hydroxybenzoate polyprenyltransferase: BF49_3052.
Step 3: 4-Hydroxy-3-polyprenylbenzoate => 2-Polyprenylphenol. Reaction R04985. No gene is listed for this step.
Step 4: 2-Polyprenylphenol => 2-Polyprenyl-6-hydroxyphenol. Reaction R08768. No gene is listed for this step.
Step 5: 2-Polyprenyl-6-hydroxyphenol => 2-Polyprenyl-6-methoxyphenol. 2-Polyprenyl-6-hydroxyphenol + S-Adenosyl-L-methionine <=> 2-Polyprenyl-6-methoxyphenol + S-Adenosyl-L-homocysteine (R08769, EC 2.1.1.222). Catalysed by 2-polyprenyl-6-hydroxyphenyl methylase / 3-demethylubiquinone-9 3-methyltransferase: BF49_0565, BF49_6552.
Step 6: 2-Polyprenyl-6-methoxyphenol => 2-Methoxy-6-all-trans-polyprenyl-1,4-benzoquinol. 2-Polyprenyl-6-methoxyphenol + Oxygen <=> 2-Methoxy-6-all-trans-polyprenyl-1,4-benzoquinol + H2O (R12658, EC 1.14.13.-). Catalysed by 2-octaprenyl-6-methoxyphenol hydroxylase: BF49_0243, BF49_6911.
Step 7: 2-Methoxy-6-all-trans-polyprenyl-1,4-benzoquinol => 5-Methoxy-2-methyl-3-(all-trans-polyprenyl)benzene-1,4-diol. S-Adenosyl-L-methionine + 2-Methoxy-6-all-trans-polyprenyl-1,4-benzoquinol <=> S-Adenosyl-L-homocysteine + 5-Methoxy-2-methyl-3-(all-trans-polyprenyl)benzene-1,4-diol (R09737, EC 2.1.1.201). Catalysed by demethylmenaquinone methyltransferase / 2-methoxy-6-polyprenyl-1,4-benzoquinol methylase: BF49_0078.
Step 8: 5-Methoxy-2-methyl-3-(all-trans-polyprenyl)benzene-1,4-diol => 3-Demethylubiquinol. Reaction R12067. No gene is listed for this step.
Step 9: 3-Demethylubiquinol => Ubiquinol. S-Adenosyl-L-methionine + 3-Demethylubiquinol <=> S-Adenosyl-L-homocysteine + Ubiquinol (R12657, EC 2.1.1.64). Catalysed by 2-polyprenyl-6-hydroxyphenyl methylase / 3-demethylubiquinone-9 3-methyltransferase: BF49_0565, BF49_6552.

Reaction sequence 19 (genes listed for only part of it)
Step 1: D-Erythrose 4-phosphate <=> 4-Phospho-D-erythronate. Reaction R01825. No gene is listed for this step.
Step 2: 4-Phospho-D-erythronate <=> 2-Oxo-3-hydroxy-4-phosphobutanoate. Reaction R04210. No gene is listed for this step.
Step 3: 2-Oxo-3-hydroxy-4-phosphobutanoate <=> O-Phospho-4-hydroxy-L-threonine. O-Phospho-4-hydroxy-L-threonine + 2-Oxoglutarate <=> 2-Oxo-3-hydroxy-4-phosphobutanoate + L-Glutamate (R05085, EC 2.6.1.52). Catalysed by phosphoserine aminotransferase: BF49_2924.
Step 4: O-Phospho-4-hydroxy-L-threonine => 2-Amino-3-oxo-4-phosphonooxybutyrate. O-Phospho-4-hydroxy-L-threonine + NAD+ <=> 2-Amino-3-oxo-4-phosphonooxybutyrate + NADH + H+ (R05681, EC 1.1.1.262). Catalysed by 4-hydroxythreonine-4-phosphate dehydrogenase: BF49_0678, BF49_0967.
Step 5: 2-Amino-3-oxo-4-phosphonooxybutyrate => 3-Amino-2-oxopropyl phosphate. 2-Amino-3-oxo-4-phosphonooxybutyrate <=> 3-Amino-2-oxopropyl phosphate + CO2 (R07406, EC 1.1.1.262). Catalysed by 4-hydroxythreonine-4-phosphate dehydrogenase: BF49_0678, BF49_0967.
Step 6: 3-Amino-2-oxopropyl phosphate => Pyridoxine phosphate. 3-Amino-2-oxopropyl phosphate + 1-Deoxy-D-xylulose 5-phosphate <=> Pyridoxine phosphate + Orthophosphate + 2 H2O (R05838, EC 2.6.99.2). Catalysed by pyridoxine 5-phosphate synthase: BF49_6512.
Step 7: Pyridoxine phosphate => Pyridoxal phosphate. Pyridoxine phosphate + Oxygen <=> Hydrogen peroxide + Pyridoxal phosphate (R00278, EC 1.4.3.5). Catalysed by pyridoxamine 5'-phosphate oxidase: BF49_2100.

Reaction sequence 20 (genes listed for only part of it)
Step 1: Tetrahydrofolate => 5,10-Methylenetetrahydrofolate. 5,10-Methylenetetrahydrofolate + Glycine + H2O <=> Tetrahydrofolate + L-Serine (R00945, EC 2.1.2.1). Catalysed by glycine hydroxymethyltransferase: BF49_6544.
Step 2: 5,10-Methylenetetrahydrofolate <=> 5,10-Methenyltetrahydrofolate. 5,10-Methylenetetrahydrofolate + NADP+ <=> 5,10-Methenyltetrahydrofolate + NADPH (R01220, EC 1.5.1.5). Catalysed by methylenetetrahydrofolate dehydrogenase (NADP+) / methenyltetrahydrofolate cyclohydrolase: BF49_0301.
Step 3: 5,10-Methenyltetrahydrofolate <=> 10-Formyltetrahydrofolate. 5,10-Methenyltetrahydrofolate + H2O <=> 10-Formyltetrahydrofolate + H+ (R01655, EC 3.5.4.9). Catalysed by methylenetetrahydrofolate dehydrogenase (NADP+) / methenyltetrahydrofolate cyclohydrolase: BF49_0301.
Step 4: 10-Formyltetrahydrofolate => Tetrahydrofolate. Reaction R00943. No gene is listed for this step.

Reaction sequence 21 (genes listed for only part of it)
Step 1: L-Valine <=> 3-Methyl-2-oxobutanoic acid. L-Valine + 2-Oxoglutarate <=> 3-Methyl-2-oxobutanoic acid + L-Glutamate (R01214, EC 2.6.1.42). Catalysed by branched-chain amino acid aminotransferase: BF49_0550, BF49_2993.
Step 2: 3-Methyl-2-oxobutanoic acid => 2-Dehydropantoate. Reaction R01226. No gene is listed for this step.
Step 3: 2-Dehydropantoate => (R)-Pantoate. (R)-Pantoate + NADP+ <=> 2-Dehydropantoate + NADPH + H+ (R02472, EC 1.1.1.169). Catalysed by 2-dehydropantoate 2-reductase: BF49_0254, BF49_0645, BF49_1537, BF49_3528, BF49_6899.
Step 4: New starting compound: L-Aspartate => beta-Alanine. Reaction R00489. No gene is listed for this step.
Step 5: (R)-Pantoate + beta-Alanine => Pantothenate. ATP + (R)-Pantoate + beta-Alanine <=> AMP + Diphosphate + Pantothenate (R02473, EC 6.3.2.1). Catalysed by pantoate--beta-alanine ligase: BF49_6407.

Further reactions
- Demethylmenaquinol => Menaquinol. Demethylmenaquinol + S-Adenosyl-L-methionine <=> Menaquinol + S-Adenosyl-L-homocysteine (R09736, EC 2.1.1.163). Catalysed by demethylmenaquinone methyltransferase / 2-methoxy-6-polyprenyl-1,4-benzoquinol methylase: BF49_0078.
- Coproporphyrin III => Fe-coproporphyrin III. Fe-coproporphyrin III + 2 H+ <=> Coproporphyrin III + Fe2+ (R11329, EC 4.99.1.9). Catalysed by protoporphyrin/coproporphyrin ferrochelatase: BF49_3180.
- D-Fructose 6-phosphate => D-Mannose 6-phosphate. D-Mannose 6-phosphate <=> D-Fructose 6-phosphate (R00772, EC 5.3.1.8). Catalysed by mannose-6-phosphate isomerase: BF49_5127.
- Glycine => 5-Aminolevulinate. Succinyl-CoA + Glycine <=> 5-Aminolevulinate + CoA + CO2 (R00830, EC 2.3.1.37). Catalysed by 5-aminolevulinate synthase: BF49_4033.
- Sirohydrochlorin => Siroheme. Siroheme + 2 H+ <=> Fe2+ + Sirohydrochlorin (R02864, EC 4.99.1.4). Catalysed by uroporphyrin-III C-methyltransferase / precorrin-2 dehydrogenase / sirohydrochlorin ferrochelatase: BF49_4254.
- D-Glucose 1-phosphate => UDP-glucose. UTP + D-Glucose 1-phosphate <=> Diphosphate + UDP-glucose (R00289, EC 2.7.7.9). Catalysed by UTP--glucose-1-phosphate uridylyltransferase: BF49_4276.
- UDP-glucose => UDP-glucuronate. UDP-glucose + H2O + 2 NAD+ <=> UDP-glucuronate + 2 NADH + 2 H+ (R00286, EC 1.1.1.22). Catalysed by UDPglucose 6-dehydrogenase: BF49_3971.
- L-Gulonate => L-Gulono-1,4-lactone. L-Gulono-1,4-lactone + H2O <=> L-Gulonate (R02933, EC 3.1.1.17). Catalysed by gluconolactonase: BF49_1312, BF49_1373, BF49_1736, BF49_1865, BF49_1874, BF49_4948, BF49_5226.
- 3-Aminopropanal => beta-Alanine. 3-Aminopropanal + NAD+ + H2O <=> beta-Alanine + NADH + H+ (R00904, EC 1.2.1.3). Catalysed by aldehyde dehydrogenase (NAD+): BF49_1272, BF49_1867, BF49_3132.
- Phylloquinone => Phylloquinol. Phylloquinone + NADH + H+ <=> Phylloquinol + NAD+ (R03816, EC 1.6.5.2). Catalysed by NAD(P)H dehydrogenase (quinone): BF49_3096, BF49_6468.
- Heme => Heme O. Heme + H2O + trans,trans-Farnesyl diphosphate <=> Heme O + Diphosphate (R07411, EC 2.5.1.141). Catalysed by heme o synthase: BF49_4009.
- Heme O => Heme A. Heme O + H2O + 2 Acceptor <=> Heme A + 2 Reduced acceptor (R07412, EC 1.17.99.9). Catalysed by heme a synthase: BF49_6594.
- GTP => 7,8-Dihydroneopterin 3'-triphosphate. GTP + H2O <=> 7,8-Dihydroneopterin 3'-triphosphate + Formate (R00424, EC 3.5.4.16). Catalysed by GTP cyclohydrolase IA: BF49_1709, BF49_6119.
- 7,8-Dihydroneopterin 3'-triphosphate => 6-Pyruvoyltetrahydropterin. 7,8-Dihydroneopterin 3'-triphosphate <=> 6-Pyruvoyltetrahydropterin + Triphosphate (R04286, EC 4.2.3.12). Catalysed by 6-pyruvoyltetrahydropterin/6-carboxytetrahydropterin synthase: BF49_2310.
- 4-Methyl-5-(2-phosphooxyethyl)thiazole + 4-Amino-5-hydroxymethyl-2-methylpyrimidine diphosphate => Thiamin monophosphate. 4-Amino-5-hydroxymethyl-2-methylpyrimidine diphosphate + 4-Methyl-5-(2-phosphooxyethyl)thiazole <=> Diphosphate + Thiamin monophosphate (R03223, EC 2.5.1.3). Catalysed by thiamine-phosphate pyrophosphorylase: BF49_4297, BF49_4992.
- Menaquinone => Menaquinol. Menaquinone + H+ + NADH <=> Menaquinol + NAD+ (R02964, EC 1.6.5.2). Catalysed by NAD(P)H dehydrogenase (quinone): BF49_3096, BF49_6468.
- NAD+ => NADP+. ATP + NAD+ <=> ADP + NADP+ (R00104, EC 2.7.1.23). Catalysed by NAD+ kinase: BF49_6125.
- 6-Hydroxymethyl-7,8-dihydropterin diphosphate => N-[(7,8-Dihydropterin-6-yl)methyl]-4-(beta-D-ribofuranosyl)aniline 5'-phosphate. 6-Hydroxymethyl-7,8-dihydropterin diphosphate + 4-(beta-D-Ribofuranosyl)aniline 5'-phosphate <=> N-[(7,8-Dihydropterin-6-yl)methyl]-4-(beta-D-ribofuranosyl)aniline 5'-phosphate + Diphosphate (R10339, EC 2.5.1.105). Catalysed by 7,8-dihydropterin-6-yl-methyl-4-(beta-D-ribofuranosyl)aminobenzene 5'-phosphate synthase: BF49_5957.
- Dihydrofolate <=> Folate. Dihydrofolate + NAD+ <=> Folate + NADH + H+ (R02235, EC 1.5.1.3). Catalysed by dihydrofolate reductase: BF49_5163.
- Folate => Tetrahydrofolate. Tetrahydrofolate + 2 NAD+ <=> Folate + 2 NADH + 2 H+ (R00937, EC 1.5.1.3). Catalysed by dihydrofolate reductase: BF49_5163.
- Tetrahydrofolate <=> THF-L-glutamate. ATP + Tetrahydrofolate + L-Glutamate <=> ADP + Orthophosphate + THF-L-glutamate (R00942, EC 6.3.2.17). Catalysed by dihydrofolate synthase / folylpolyglutamate synthase: BF49_0091.
- Folate => Tetrahydrofolate. Tetrahydrofolate + 2 NADP+ <=> Folate + 2 NADPH + 2 H+ (R00940, EC 1.5.1.3). Catalysed by dihydrofolate reductase: BF49_5163.
- Dihydrofolate <=> Folate. Dihydrofolate + NADP+ <=> Folate + NADPH + H+ (R02236, EC 1.5.1.3). Catalysed by dihydrofolate reductase: BF49_5163.
- UDP-glucuronate <=> UDP-D-galacturonate (R01385, EC 5.1.3.6). Catalysed by UDP-glucuronate 4-epimerase: BF49_2433.
- Thiamine => 5-(2-Hydroxyethyl)-4-methylthiazole + 4-Amino-5-hydroxymethyl-2-methylpyrimidine. Thiamine + H2O <=> 4-Amino-5-hydroxymethyl-2-methylpyrimidine + 5-(2-Hydroxyethyl)-4-methylthiazole + H+ (R02133, EC 3.5.99.2). Catalysed by thiaminase (transcriptional activator TenA): BF49_2905.
- 4-Amino-5-hydroxymethyl-2-methylpyrimidine => 4-Amino-2-methyl-5-(phosphooxymethyl)pyrimidine. ATP + 4-Amino-5-hydroxymethyl-2-methylpyrimidine <=> ADP + 4-Amino-2-methyl-5-(phosphooxymethyl)pyrimidine (R03471, EC 2.7.1.49). Catalysed by hydroxymethylpyrimidine/phosphomethylpyrimidine kinase: BF49_5740.
- Enzyme N6-(dihydrolipoyl)lysine <=> Enzyme N6-(lipoyl)lysine. Enzyme N6-(dihydrolipoyl)lysine + NAD+ <=> Enzyme N6-(lipoyl)lysine + NADH + H+ (R07618, EC 1.8.1.4). Catalysed by dihydrolipoyl dehydrogenase: BF49_0410, BF49_6764.
- Pyridoxal <=> Pyridoxal phosphate. ATP + Pyridoxal <=> ADP + Pyridoxal phosphate (R00174, EC 2.7.1.35). Catalysed by pyridoxine kinase: BF49_0820.
- L-Methionine => S-Adenosyl-L-methionine. Orthophosphate + Diphosphate + S-Adenosyl-L-methionine <=> ATP + L-Methionine + H2O (R00177, EC 2.5.1.6). Catalysed by S-adenosylmethionine synthetase: BF49_5701.
- Nicotinamide => Nicotinate. Nicotinamide + H2O <=> Nicotinate + Ammonia (R01268, EC 3.5.1.19). Catalysed by nicotinamidase/pyrazinamidase: BF49_0165, BF49_6946.
- Nicotinate => Nicotinate D-ribonucleotide. Nicotinate D-ribonucleotide + Diphosphate + ADP + Orthophosphate <=> Nicotinate + 5-Phospho-alpha-D-ribose 1-diphosphate + ATP + H2O + H+ (R01724, EC 6.3.4.21). Catalysed by nicotinate phosphoribosyltransferase: BF49_2613.
- Cob(I)alamin => Cobamide coenzyme. ATP + Cob(I)alamin <=> Triphosphate + Cobamide coenzyme (R01492, EC 2.5.1.17). Catalysed by cob(I)alamin adenosyltransferase: BF49_3287; cob(I)alamin adenosyltransferase: BF49_1438.
- Pyridoxine <=> Pyridoxine phosphate. ATP + Pyridoxine <=> ADP + Pyridoxine phosphate (R01909, EC 2.7.1.35). Catalysed by pyridoxine kinase: BF49_0820.
- 3-(4-Hydroxyphenyl)pyruvate => Homogentisate. 3-(4-Hydroxyphenyl)pyruvate + Oxygen <=> Homogentisate + CO2 (R02521, EC 1.13.11.27). Catalysed by 4-hydroxyphenylpyruvate dioxygenase: BF49_0507.
- L-Cysteine => [Enzyme]-S-sulfanylcysteine. [Enzyme]-cysteine + L-Cysteine <=> [Enzyme]-S-sulfanylcysteine + L-Alanine (R07460, EC 2.8.1.7). Catalysed by cysteine desulfurase: BF49_0721.
- Reduced FMN => Dimethylbenzimidazole. Reduced FMN + Oxygen <=> Dimethylbenzimidazole + D-Erythrose 4-phosphate + H2O (R09083, EC 1.13.11.79). Catalysed by 5,6-dimethylbenzimidazole synthase: BF49_1444.
- 7,8-Dihydrobiopterin => Tetrahydrobiopterin. Tetrahydrobiopterin + NADP+ <=> 7,8-Dihydrobiopterin + NADPH + H+ (R11765, EC 1.5.1.3). Catalysed by dihydrofolate reductase: BF49_5163.
- THF-polyglutamate <=> THF-polyglutamate. ATP + THF-polyglutamate(n) + L-Glutamate <=> ADP + Orthophosphate + THF-polyglutamate(n+1) (R04241, EC 6.3.2.17). Catalysed by dihydrofolate synthase / folylpolyglutamate synthase: BF49_0091.

The pathway described above: Biosynthesis of cofactors - Bradyrhizobium sp. BF49
KEGG pathway brad01240

Modules complete in this genome
- Tetrahydrofolate biosynthesis, GTP => THF (M00126)
- Adenine ribonucleotide biosynthesis, IMP => ADP,ATP (M00049)
- Pyrimidine ribonucleotide biosynthesis, UMP => UDP/UTP,CDP/CTP (M00052)
- NAD biosynthesis, aspartate => quinolinate => NAD (M00115)
- Glutathione biosynthesis, glutamate => glutathione (M00118)
- Coenzyme A biosynthesis, pantothenate => CoA (M00120)
- Cobalamin biosynthesis, cobyrinate a,c-diamide => cobalamin (M00122)
- Lipoic acid biosynthesis, plants and bacteria, octanoyl-ACP => dihydrolipoyl-E2/H (M00881)
- Molybdenum cofactor biosynthesis, GTP => molybdenum cofactor (M00880)
- Cobalamin biosynthesis, aerobic, uroporphyrinogen III => precorrin 2 => cobyrinate a,c-diamide (M00925)
